One subsystem of Path2Models BMID000000142416, a genome-scale metabolic model of Listeria monocytogenes FSL R2-561: 47 reactions and 34 genes.
The model assigns no subsystems; reactions are grouped by the KEGG pathway of their KEGG reaction, so a group may be only a fragment of its pathway. Arrows are two-way because the pipeline did not curate directions.

1. protoheme IX farnesyltransferase, EC 2.5.1.-
   H2O + heme b + Farnesyl diphosphate <=> diphosphate(3-) + ferroheme o  (intracellular)
   Genes: LMKG_00266
   KEGG R07411

2. R07412
   ferroheme o <=> heme a  (intracellular)
   Genes: LMKG_00265
   KEGG R07412

3. R05222, EC 2.7.7.62
   H(+) + GTP + adenosylcobinamide phosphate(1-) <=> diphosphate(3-) + adenosylcobinamide-GDP  (intracellular)
   Genes: LMKG_01787
   KEGG R05222

4. R05223, EC 2.7.8.26
   H(+) + GMP(3-) + adenosylcobalamin <=> adenosylcobinamide-GDP + alpha-ribazole  (intracellular)
   Genes: LMKG_01786
   KEGG R05223

5. R04594, EC 3.1.3.73
   alpha-ribazole + phosphate <=> alpha-ribazole 5'-phosphate(2-) + H2O  (intracellular)
   Genes: LMKG_01785
   KEGG R04594

6. L-glutamate:tRNA(Glu) ligase (AMP-forming), EC 6.1.1.17, 6.1.1.24
   ATP + L-glutamate + tRNA(Glu) <=> diphosphate(3-) + AMP + L-glutamyl-tRNA(Glu)  (intracellular)
   Genes: LMKG_01690
   KEGG R05578

7. L-glutamate-semialdehyde: NADP+ oxidoreductase(L-glutamyl-tRNA(Glu)-forming), EC 1.2.1.70
   H(+) + NADPH + L-glutamyl-tRNA(Glu) <=> (S)-4-amino-5-oxopentanoic acid zwitterion + NADP(+) + tRNA(Glu)  (intracellular)
   Genes: LMKG_00652
   KEGG R04109

8. (S)-4-Amino-5-oxopentanoate 4,5-aminomutase, EC 5.4.3.8
   5-aminolevulinate <=> (S)-4-amino-5-oxopentanoic acid zwitterion  (intracellular)
   Genes: LMKG_00656 or LMKG_02672
   KEGG R02272

9. R05812, EC 1.3.1.54
   H(+) + cobalt-precorrin-6A + NADPH <=> NADP(+) + cobalt-dihydro-precorrin 6  (intracellular)
   Genes: LMKG_01728
   KEGG R05812

10. R07774, EC 2.1.1.-
   CO(2) + S-adenosyl-L-homocysteine + cobalt-precorrin-7 <=> S-adenosyl-L-methionine + cobalt-dihydro-precorrin 6  (intracellular)
   Genes: LMKG_01733
   KEGG R07774

11. coproporphyrinogen-III:S-adenosyl-L-methionine oxidoreductase(decarboxylating), EC 1.3.99.22
   2 CO(2) + 2 5'-deoxyadenosine + protoporphyrinogen(2-) + 2 L-methionine zwitterion <=> 2 S-adenosyl-L-methionine + coproporphyrinogen III(4-)  (intracellular)
   Genes: LMKG_00737
   KEGG R06895

12. S-adenosyl-L-methionine:uroporphyrin-III C-methyltransferase, EC 2.1.1.107
   H(+) + 2 S-adenosyl-L-homocysteine + dihydrosirohydrochlorin <=> 2 S-adenosyl-L-methionine + uroporphyrinogen III(8-)  (intracellular)
   Genes: LMKG_01727
   KEGG R03194

13. S-adenosyl-L-methionine:cobalt-factor-II C20-methyltransferase, EC 2.1.1.151
   H(+) + S-adenosyl-L-homocysteine + cobalt-factor III <=> S-adenosyl-L-methionine + cobalt-sirohydrochlorin  (intracellular)
   Genes: LMKG_01725
   KEGG R05808

14. R05809, EC 2.1.1.131
   S-adenosyl-L-homocysteine + cobalt-precorrin 4 <=> S-adenosyl-L-methionine + cobalt-precorrin 3  (intracellular)
   Genes: LMKG_01729
   KEGG R05809

15. cobalt-precorrin-4 methyltransferase, EC 2.1.1.133
   H(+) + S-adenosyl-L-homocysteine + cobalt-precorrin 5 <=> S-adenosyl-L-methionine + cobalt-precorrin 4  (intracellular)
   Genes: LMKG_01731
   KEGG R05810

16. S-adenosyl-L-methionine:precorrin-7 C15-methyltransferase (C-12-decarboxylating), EC 2.1.1.196
   H(+) + S-adenosyl-L-homocysteine + cobalt-precorrin-8X <=> S-adenosyl-L-methionine + cobalt-precorrin-7  (intracellular)
   Genes: LMKG_01732
   KEGG R07775

17. S-adenosyl-L-methionine:precorrin-4 C20-methyltransferase, EC 2.1.1.130
   H(+) + precorrin-3A(7-) + S-adenosyl-L-homocysteine <=> S-adenosyl-L-methionine + dihydrosirohydrochlorin  (intracellular)
   Genes: LMKG_01725
   KEGG R03948

18. S-adenosyl-L-methionine:precorrin-3B C17-methyltransferase, EC 2.1.1.131
   2 H(+) + precorrin-4(8-) + S-adenosyl-L-homocysteine <=> precorrin-3B(7-) + S-adenosyl-L-methionine  (intracellular)
   Genes: LMKG_01729
   KEGG R05180

19. S-adenosyl-L-methionine:precorrin-4 C11 methyltransferase, EC 2.1.1.133
   H(+) + precorrin-5(8-) + S-adenosyl-L-homocysteine <=> precorrin-4(8-) + S-adenosyl-L-methionine  (intracellular)
   Genes: LMKG_01731
   KEGG R05181

20. S-adenosyl-L-methionine:cobalt-precorrin-5B (C1)-methyltransferase, EC 2.1.1.195
   2 H(+) + S-adenosyl-L-homocysteine + cobalt-precorrin-6A <=> S-adenosyl-L-methionine + Cobalt-precorrin 5B  (intracellular)
   Genes: LMKG_01734
   KEGG R07773

21. cobalt-precorrin 5A acylhydrolase, EC 3.7.1.12
   H(+) + acetaldehyde + Cobalt-precorrin 5B <=> 2 H(+) + H2O + cobalt-precorrin 5  (intracellular)
   Genes: LMKG_01730
   KEGG R07772

22. S-Adenosyl-L-methionine:uroporphyrin-III C-methyltransferase, EC 1.3.1.76, 2.1.1.107
   H(+) + NADH(2-) + sirohydrochlorin <=> NAD(+) + dihydrosirohydrochlorin  (intracellular)
   Genes: LMKG_03175
   KEGG R03947

23. sirohydrochlorin cobalt-lyase, EC 4.99.1.3
   H(+) + cobalt-sirohydrochlorin <=> Co(2+) + sirohydrochlorin  (intracellular)
   Genes: LMKG_01726
   KEGG R05807

24. S-Adenosyl-L-methionine:uroporphyrin-III C-methyltransferase, EC 4.99.1.4
   H(+) + 2 H(+) + siroheme <=> Fe(2+) + sirohydrochlorin  (intracellular)
   Genes: LMKG_03175
   KEGG R02864

25. protoheme ferro-lyase (protoporphyrin-forming), EC 4.99.1.1
   2 H(+) + heme b <=> Fe(2+) + Protoporphyrin  (intracellular)
   Genes: LMKG_00098
   KEGG R00310

26. protoporphyrinogen-IX:oxygen oxidoreductase, EC 1.3.3.4
   3 hydrogen peroxide + Protoporphyrin <=> protoporphyrinogen(2-) + 3 dioxygen  (intracellular)
   Genes: LMKG_02408
   KEGG R03222

27. Coproporphyrinogen:oxygen oxidoreductase(decarboxylating), EC 1.3.3.3
   2 H(+) + dioxygen + coproporphyrinogen III(4-) <=> 2 CO(2) + 2 H2O + protoporphyrinogen(2-)  (intracellular)
   Genes: LMKG_00737
   KEGG R03220

28. Uroporphyrinogen-III carboxy-lyase, EC 4.1.1.37
   4 H(+) + uroporphyrinogen III(8-) <=> 4 CO(2) + coproporphyrinogen III(4-)  (intracellular)
   Genes: LMKG_00097
   KEGG R03197

29. Uroporphyrinogen I carboxy-lyase, EC 4.1.1.37
   4 H(+) + uroporphyrinogen I <=> 4 CO(2) + coproporphyrinogen I  (intracellular)
   Genes: LMKG_00097
   KEGG R04972

30. L-threonine-O-3-phosphate carboxy-lyase, EC 4.1.1.81
   H(+) + O-phosphonato-L-threonine(2-) <=> CO(2) + (R)-1-ammoniopropan-2-yl phosphate(1-)  (intracellular)
   Genes: LMKG_01765
   KEGG R06530

31. adenosylcobyric acid:(R)-1-aminopropan-2-yl phosphate ligase, EC 6.3.1.10
   H(+) + ADP + adenosylcobinamide phosphate(1-) + phosphate <=> (R)-1-ammoniopropan-2-yl phosphate(1-) + ATP + adenosylcobyrate  (intracellular)
   Genes: LMKG_01736
   KEGG R06529

32. R05225, EC 6.3.5.10
   4 H(+) + 4 ADP + adenosylcobyrate + 4 L-glutamate + 4 phosphate <=> adenosylcob(III)yrinate a,c-diamide + 4 H2O + 4 ATP + 4 L-glutamine zwitterion  (intracellular)
   Genes: LMKG_01720
   KEGG R05225

33. R05224, EC 6.3.5.9
   2 H2O + 2 ATP + 2 L-glutamine zwitterion + hydrogenobyrinate <=> 2 H(+) + 2 ADP + 2 L-glutamate + 2 phosphate + hydrogenobyrinate a,c-diamide  (intracellular)
   Genes: LMKG_01737
   KEGG R05224

34. cobyrinate:L-glutamine amido-ligase (ADP-forming), EC 6.3.5.11
   2 H(+) + 2 ADP + 2 L-glutamate + 2 phosphate + cob(II)yrinic acid a,c diamide(4-) <=> cob(II)yrinate(6-) + 2 H2O + 2 ATP + 2 L-glutamine zwitterion  (intracellular)
   Genes: LMKG_01737
   KEGG R05815

35. R05814, EC 5.4.1.2
   cob(II)yrinate(6-) <=> cobalt-precorrin-8X  (intracellular)
   Genes: LMKG_01735
   KEGG R05814

36. adenosylcobyric acid:(R)-1-aminopropan-2-ol ligase (ADP-forming), EC 6.3.1.10
   H(+) + adenosylcobinamide + ADP + phosphate <=> (2R)-2-hydroxypropylammonium + ATP + adenosylcobyrate  (intracellular)
   Genes: LMKG_01736
   KEGG R07302

37. adenosylcobinamide amidohydrolase, EC 3.5.1.90
   H2O + adenosylcobinamide <=> (2R)-2-hydroxypropylammonium + adenosylcobyrate  (intracellular)
   Genes: LMKG_01736
   KEGG R05226

38. protoporphyrinogen IX:menaquinone oxidoreductase, EC 1.3.5.3
   Protoporphyrin + 3 Menaquinol <=> protoporphyrinogen(2-) + 3 Menaquinone  (intracellular)
   Genes: LMKG_02408
   KEGG R09489

39. Hydroxymethylbilane hydro-lyase(cyclizing), EC 4.2.1.75
   H2O + uroporphyrinogen III(8-) <=> preuroporphyrinogen(8-)  (intracellular)
   Genes: LMKG_00654 or LMKG_01727
   KEGG R03165

40. porphobilinogen:(4-[2-carboxyethyl]-3-[carboxymethyl]pyrrol-2-yl)methyltransferase (hydrolysing), EC 2.5.1.61, 4.2.1.24, 4.3.1.8
   H2O + 4 porphobilinogen(1-) <=> 4 NH4(+) + preuroporphyrinogen(8-)  (intracellular)
   Genes: LMKG_00653
   KEGG R00084

41. precorrin-6Y:NADP+ oxidoreductase, EC 1.3.1.54
   H(+) + H(+) + precorrin-6A + NADPH <=> NADP(+) + precorrin-6B  (intracellular)
   Genes: LMKG_01728
   KEGG R05150

42. 5-aminolevulinate hydro-lyase (adding 5-aminolevulinate and cyclizing; porphobilinogen-forming), EC 4.2.1.24
   H(+) + 2 H2O + porphobilinogen(1-) <=> 2 5-aminolevulinate  (intracellular)
   Genes: LMKG_00655
   KEGG R00036

43. Precorrin 8X 11,12-methylmutase, EC 5.4.1.2
   H(+) + precorrin-8X(7-) <=> hydrogenobyrinate  (intracellular)
   Genes: LMKG_01735
   KEGG R05177

44. ATP:cob(I)alamin Co-beta-adenosyltransferase, EC 2.5.1.17
   H(+) + ATP + cob(I)alamin <=> triphosphate(4-) + adenosylcobalamin  (intracellular)
   Genes: LMKG_01750
   KEGG R01492

45. ATP:L-threonine O-phosphotransferase, EC 2.7.1.177
   H(+) + O-phosphonato-L-threonine(2-) + ADP <=> L-threonine zwitterion + ATP  (intracellular)
   Genes: LMKG_01764
   KEGG R06531

46. R05221, EC 2.7.1.156
   H(+) + ADP + adenosylcobinamide phosphate(1-) <=> ATP + adenosylcobinamide  (intracellular)
   Genes: LMKG_01787
   KEGG R05221

47. R06558, EC 2.7.1.156
   H(+) + GTP + adenosylcobinamide <=> H(+) + GDP(2-) + adenosylcobinamide phosphate(1-)  (intracellular)
   Genes: LMKG_01787
   KEGG R06558

Subsystem: Porphyrin and chlorophyll metabolism